One subsystem of Lactobacillus farraginis DSM 18382 = JCM 14108 (Tjmoutinho/Lactobacillus), a genome-scale metabolic model of Lentilactobacillus farraginis DSM 18382 = JCM 14108: 17 reactions and 24 genes.
The model file names no subsystems; reactions are grouped by the subsystem or pathway that their identifiers have in BiGG, VMH, KEGG or MetaCyc, so a group may be only a fragment of its pathway.

reaction | equation | compartment | EC | gene rule | PMID
N-Acetyl-L-aspartate amidohydrolase | H2O + N-Acetyl-L-aspartate ⇌ Acetate + L-Aspartate | cytosol | 3.5.1.15 | 1423743_._5_._peg_._2411 | -
L-Aspartic acid:oxygen oxidoreductase (deaminating) | H2O + O2 + L-Aspartate → NH3 + H2O2 + Oxaloacetate | cytosol | 1.4.3.16, 1.4.3.2 | 1423743_._5_._peg_._1326 | -
L-Aspartate:2-oxoglutarate aminotransferase | 2-Oxoglutarate + L-Aspartate ⇌ L-Glutamate + Oxaloacetate | cytosol | 2.6.1.1 | 1423743_._5_._peg_._1744 or 1423743_._5_._peg_._2024 or 1423743_._5_._peg_._2039 or 1423743_._5_._peg_._2932 or 1423743_._5_._peg_._454 or 1423743_._5_._peg_._455 or 1423743_._5_._peg_._558 | -
4-Aminobutanoate:2-oxoglutarate aminotransferase | 2-Oxoglutarate + GABA ⇌ L-Glutamate + 4-Oxobutanoate | cytosol | 2.6.1.19 | 1423743_._5_._peg_._29 | -
L-Glutamate:ammonia ligase (ADP-forming) | ATP + NH3 + L-Glutamate → ADP + Phosphate + L-Glutamine + H+ | cytosol | 6.3.1.2 | 1423743_._5_._peg_._266 or 1423743_._5_._peg_._980 | -
L-aspartate:L-glutamine amido-ligase (AMP-forming) | H2O + ATP + L-Aspartate + L-Glutamine → PPi + AMP + L-Glutamate + 2 H+ + L-Asparagine | cytosol | 6.3.5.4 | 1423743_._5_._peg_._2376 | -
L-Glutamate:NADP+ oxidoreductase (deaminating) | H2O + NADP + L-Glutamate ⇌ NADPH + NH3 + 2-Oxoglutarate + H+ | cytosol | 1.4.1.3, 1.4.1.4 | 1423743_._5_._peg_._2027 | -
L-Glutamate:NADP+ oxidoreductase (transaminating) | NADP + 2 L-Glutamate ⇌ NADPH + 2-Oxoglutarate + L-Glutamine + H+ | cytosol | 1.4.1.13 | 1423743_._5_._peg_._787 and 1423743_._5_._peg_._788 | -
L-glutamate 1-carboxy-lyase (4-aminobutanoate-forming) | L-Glutamate + H+ → CO2 + GABA | cytosol | 4.1.1.15 | 1423743_._5_._peg_._525 | -
L-Asparagine amidohydrolase | H2O + L-Asparagine → NH3 + L-Aspartate | cytosol | 3.5.1.1, 3.5.1.38 | 1423743_._5_._peg_._1734 | -
L-Citrulline:L-aspartate ligase (AMP-forming) | ATP + L-Aspartate + Citrulline ⇌ PPi + AMP + 2 H+ + L-Argininosuccinate | cytosol | 6.3.4.5 | 1423743_._5_._peg_._1953 | -
2-(Nomega-L-arginino)succinate arginine-lyase (fumarate-forming) | L-Argininosuccinate ⇌ L-Arginine + Fumarate | cytosol | 4.3.2.1 | 1423743_._5_._peg_._1954 | -
L-Aspartate ammonia-lyase | L-Aspartate ⇌ NH3 + Fumarate | cytosol | 3.5.1.38, 4.3.1.1 | 1423743_._5_._peg_._654 | -
Succinate-semialdehyde:NADP+ oxidoreductase | H2O + NADP + 4-Oxobutanoate → NADPH + Succinate + 2 H+ | cytosol | 1.2.1.16, 1.2.1.79 | 1423743_._5_._peg_._668 | -
Succinate-semialdehyde:NAD+ oxidoreductase | H2O + NAD + 4-Oxobutanoate → NADH + Succinate + 2 H+ | cytosol | 1.2.1.16, 1.2.1.24 | 1423743_._5_._peg_._668 | -
L-Alanine:glyoxylate aminotransferase | L-Alanine + Glyoxalate ⇌ Pyruvate + Glycine | cytosol | 2.6.1.44 | 1423743_._5_._peg_._21 and 1423743_._5_._peg_._21 | -
Carbon-dioxide:ammonia ligase (ADP-forming,carbamate-phosphorylating) | H2O + 2 ATP + CO2 + NH3 ⇌ 2 ADP + Phosphate + 3 H+ + Carbamoylphosphate | cytosol | 6.3.4.16, 6.3.4.16- | 1423743_._5_._peg_._2559 | -

Genes: 1423743_._5_._peg_._668, 1423743_._5_._peg_._1326, 1423743_._5_._peg_._2376, 1423743_._5_._peg_._1954, 1423743_._5_._peg_._2411, 1423743_._5_._peg_._21, 1423743_._5_._peg_._29, 1423743_._5_._peg_._266, 1423743_._5_._peg_._980, 1423743_._5_._peg_._2559, 1423743_._5_._peg_._2027, 1423743_._5_._peg_._1744, 1423743_._5_._peg_._2024, 1423743_._5_._peg_._2039, 1423743_._5_._peg_._2932, 1423743_._5_._peg_._454, 1423743_._5_._peg_._455, 1423743_._5_._peg_._558, 1423743_._5_._peg_._525, 1423743_._5_._peg_._1953, 1423743_._5_._peg_._787, 1423743_._5_._peg_._788, 1423743_._5_._peg_._1734, 1423743_._5_._peg_._654

Subsystem: Alanine, aspartate and glutamate metabolism